34073.0 (lanl/friendlyNets): Ascorbate and aldarate metabolism
Organism: Variovorax paradoxus
7 reactions and 8 genes.
The model file names no subsystems; reactions are grouped by the subsystem or pathway that their identifiers have in BiGG, VMH, KEGG or MetaCyc, so a group may be only a fragment of its pathway.

- L-Arabinono-1,4-lactone + H2O => L-Arabinonate + H+ in the cytosol. L-Arabinono-1,4-lactone lactonohydrolase (EC 3.1.1.15), encoded by UKI09802.1.
- L-Arabinonate => 2-Dehydro-3-deoxy-L-pentonate + H2O in the cytosol. L-Arabinonate hydro-lyase (EC 4.2.1.25), encoded by UKI09810.1 or UKI10645.1.
- 2-Dehydro-3-deoxy-L-pentonate => H2O + 2,5-Dioxopentanoate in the cytosol. 2-Dehydro-3-deoxy-L-arabinonate hydro-lyase (EC 4.2.1.141, 4.2.1.43), encoded by UKI05758.1 or UKI09811.1.
- D-Mucic acid => 5-Dehydro-4-deoxy-D-glucarate + H2O in the cytosol. galactarate hydro-lyase (5-dehydro-4-deoxy-D-glucarate-forming) (EC 4.2.1.42), encoded by UKI05976.1.
- H+ + 5-Dehydro-4-deoxy-D-glucarate => H2O + CO2 + 2,5-Dioxopentanoate in the cytosol. 5-Dehydro-4-deoxy-D-glucarate hydro-lyase (decarboxylating) (EC 4.2.1.41), encoded by UKI05964.1.
- D-Glucarate => 2-Dehydro-3-deoxy-D-glucarate + H2O in the cytosol. D-glucarate hydro-lyase (EC 4.2.1.40), encoded by UKI05962.1.
- D-Glucarate => H2O + 5-Dehydro-4-deoxy-D-glucarate in the cytosol. D-Glucarate hydro-lyase (EC 4.2.1.40), encoded by UKI05962.1.